One subsystem of Lactobacillus plantarum strain Nizo2830 (Tjmoutinho/Lactobacillus), a genome-scale metabolic model of Lactiplantibacillus plantarum: 3 reactions and 2 genes.
The model file names no subsystems; reactions are grouped by the subsystem or pathway that their identifiers have in BiGG, VMH, KEGG or MetaCyc, so a group may be only a fragment of its pathway.

1. L-3-Aminobutyryl-CoA ammonia-lyase, EC 4.3.1.14
   L-3-Aminobutyryl-CoA <-> NH3 + H+ + Crotonyl-CoA  (cytosol)
   Genes: 1590_._213_._peg_._929

2. 6-Amino-2-oxohexanoate cyclation
   2-Oxo-6-aminocaproate -> H2O + H+ + delta1-Piperideine-2-carboxylate  (cytosol)

3. N2-(D-1-carboxylethyl)-L-lysine:NADP+ oxidoreductase (L-lysine-forming), EC 1.5.1.16
   H2O + NADP + Lysopine <-> NADPH + Pyruvate + L-Lysine + H+  (cytosol)
   Genes: 1590_._213_._peg_._3044

Genes: 1590_._213_._peg_._929, 1590_._213_._peg_._3044

Subsystem: Lysine degradation